One subsystem of SRR9205921.asm1 (Gibbons-Lab/2021_microbiome_course_data), a genome-scale metabolic model of an organism or community that the file does not name: 10 reactions and 8 genes.
The model file names no subsystems; reactions are grouped by the subsystem or pathway that their identifiers have in BiGG, VMH, KEGG or MetaCyc, so a group may be only a fragment of its pathway.

- L-Arginine [extracellular space] + ATP [cytosol] + H2O [cytosol] -> ADP [cytosol] + L-Arginine [cytosol] + H+ [cytosol] + Phosphate [cytosol]. L-arginine transport via ABC system (EC 3.6.3.21), encoded by k141_131_5 or k141_27_75 or k141_47_13 or k141_72_14 or k141_72_59. Rhea 29879, 29880; MetaNetX MNXR95952.
- L-Asparagine [extracellular space] + ATP [cytosol] + H2O [cytosol] -> ADP [cytosol] + L-Asparagine [cytosol] + H+ [cytosol] + Phosphate [cytosol]. L-asparagine transport via ABC system, encoded by k141_27_75 or k141_47_13 or k141_72_59. MetaNetX MNXR96065.
- ATP [cytosol] + Glycine [extracellular space] + H2O [cytosol] -> ADP [cytosol] + Glycine [cytosol] + H+ [cytosol] + Phosphate [cytosol]. Glycine transport via ABC system, encoded by k141_27_75 or k141_47_13 or k141_72_59. MetaNetX MNXR100367.
- ATP [cytosol] + H2O [cytosol] + L-Lysine [extracellular space] -> ADP [cytosol] + H+ [cytosol] + L-Lysine [cytosol] + Phosphate [cytosol]. L-lysine transport via ABC system (EC 3.6.3.21), encoded by k141_27_75 or k141_47_13 or k141_72_59. Rhea 29887, 29888; MetaNetX MNXR101265.
- ATP [cytosol] + H2O [cytosol] + Sodium [extracellular space] -> ADP [cytosol] + H+ [cytosol] + Sodium [cytosol] + Phosphate [cytosol]. NAabc, encoded by k141_27_108 or k141_75_67.
- ATP [cytosol] + H2O [cytosol] + L-Phenylalanine [extracellular space] -> ADP [cytosol] + H+ [cytosol] + L-Phenylalanine [cytosol] + Phosphate [cytosol]. PHEabc, encoded by k141_27_75 or k141_47_13 or k141_72_59.
- ATP [cytosol] + H2O [cytosol] + L-Serine [extracellular space] -> ADP [cytosol] + H+ [cytosol] + Phosphate [cytosol] + L-Serine [cytosol]. L-serine transport via ABC system, encoded by k141_27_75 or k141_47_13 or k141_72_59. MetaNetX MNXR104351.
- ATP [cytosol] + H2O [cytosol] + L-Threonine [extracellular space] -> ADP [cytosol] + H+ [cytosol] + Phosphate [cytosol] + L-Threonine [cytosol]. L-threonine transport via ABC system, encoded by k141_27_75 or k141_47_13 or k141_72_59 or k141_87_43. MetaNetX MNXR104849.
- ATP [cytosol] + H2O [cytosol] + L-Tryptophan [extracellular space] -> ADP [cytosol] + H+ [cytosol] + Phosphate [cytosol] + L-Tryptophan [cytosol]. TRPabc, encoded by k141_27_75 or k141_47_13 or k141_72_59.
- ATP [cytosol] + H2O [cytosol] + L-Tyrosine [extracellular space] -> ADP [cytosol] + H+ [cytosol] + Phosphate [cytosol] + L-Tyrosine [cytosol]. TYRabc, encoded by k141_27_75 or k141_47_13 or k141_72_59.

Genes: k141_131_5, k141_27_75, k141_47_13, k141_72_14, k141_72_59, k141_27_108, k141_75_67, k141_87_43

Subsystem: ATP-driven transport